Purine catabolism in Acinetobacter baumannii AB210
Subsystem of AGORA2 Acinetobacter baumannii AB210, a genome-scale metabolic model of Acinetobacter baumannii AB210, version 2.01. It holds 13 reactions and 13 genes.

- 5-amino-1-(5-phospho-D-ribosyl)imidazole-4-carboxylate + H+ => 5-amino-1-(5-phospho-D-ribosyl)imidazole + CO2 in the cytosol. 5aizc decarboxylase (EC 4.1.1.21), encoded by (AB210_RS21455 and AB210_RS21460) or AB210_RS21460 or AB210_RS21455. MetaNetX MNXR81638.
- Adenosine + H2O + H+ => Inosine + Ammonium in the cytosol. Adenosine Deaminase (EC 3.5.4.4), encoded by AB210_RS22450 or AB210_RS07310. Rhea 24411; KEGG R01560; MetaNetX MNXR95432.
- Inosine + phosphate <=> Hypoxanthine + alpha-D-Ribose 1-phosphate in the cytosol. Purine-Nucleoside Phosphorylase (Inosine) (EC 2.4.2.1, 2.4.2.15), encoded by AB210_RS20555. Rhea 27649; KEGG R01863; MetaNetX MNXR103347.
- Deoxyinosine + phosphate <=> 2-Deoxy-D-ribose 1-phosphate + Hypoxanthine in the cytosol. Purine-Nucleoside Phosphorylase (Deoxyinosine) (EC 2.4.2.1, 2.4.2.4), encoded by AB210_RS20555. Rhea 27753; KEGG R02748; MetaNetX MNXR103348.
- 2-deoxyadenosine + phosphate <=> 2-Deoxy-D-ribose 1-phosphate + Adenine in the cytosol. Purine-Nucleoside Phosphorylase (Deoxyadenosine) (EC 2.4.2.1), encoded by AB210_RS20555. Rhea 27745; KEGG R02557; MetaNetX MNXR103344.
- Deoxyguanosine + phosphate <=> 2-Deoxy-D-ribose 1-phosphate + Guanine in the cytosol. Purine-Nucleoside Phosphorylase (Deoxyguanosine) (EC 2.4.2.1, 2.4.2.4), encoded by AB210_RS20555. Rhea 27741; KEGG R01969; MetaNetX MNXR103346.
- Guanine + H2O + H+ => Ammonium + Xanthine in the cytosol. Guanine Deaminase (EC 3.5.4.3), encoded by AB210_RS21410. Rhea 14668; KEGG R01676; MetaNetX MNXR100464.
- 5-Phospho-alpha-D-ribose 1-diphosphate + Xanthine => Diphosphate + Xanthosine 5-phosphate in the cytosol. xanthine phosphoribosyltransferase (EC 2.4.2.22, 2.4.2.8), encoded by AB210_RS21400 or AB210_RS12315. KEGG R02142; MetaNetX MNXR105243.
- H2O + NAD+ + Xanthine => H+ + NADH + Urate in the cytosol. Xanthine:NAD+ Oxidoreductase (EC 1.17.1.4), encoded by AB210_RS22120 and AB210_RS22115 and AB210_RS22120. MetaNetX MNXR5348.
- Guanosine + phosphate <=> Guanine + alpha-D-Ribose 1-phosphate in the cytosol. Purine-Nucleoside Phosphorylase (Guanosine) (EC 2.4.2.1, 2.4.2.15), encoded by AB210_RS20555. Rhea 13236; KEGG R02147; MetaNetX MNXR103345.
- allantoate + H2O <=> (-)-Ureidoglycolate + Urea in the cytosol. Allantoate amidinohydrolase (EC 3.5.3.4), encoded by AB210_RS14655. MetaNetX MNXR665.
- Allantoin <=> (R)-Allantoin in the cytosol. (S)(+)-Allantoin racemase, encoded by AB210_RS09695. MetaNetX MNXR93803.
- H2O + IMP => Inosine + phosphate in the cytosol. 5-Nucleotidase (IMP) (EC 3.1.3.5, 3.1.3.99), encoded by AB210_RS20865. Rhea 27721; KEGG R01126; MetaNetX MNXR102030.

Genes: AB210_RS21455, AB210_RS21460, AB210_RS22450, AB210_RS07310, AB210_RS14655, AB210_RS09695, AB210_RS21410, AB210_RS20865, AB210_RS20555, AB210_RS21400, AB210_RS12315, AB210_RS22120, AB210_RS22115